Cardiolipin Biosynthesis CL(i-12:0/i-17:0/i-19:0/i-15:0) (SMP0052920, PW053828)

Organism: Homo sapiens
Category: Disease

Steps
1. NADH + Dihydroxyacetone phosphate + Hydrogen Ion => NAD + Glycerol 3-phosphate; enzyme: Glycerol-3-phosphate dehydrogenase [NAD(+)], cytoplasmic (GPD1)
2. Isododecanoyl-CoA + Glycerol 3-phosphate => Coenzyme A + LPA(i-12:0/0:0); enzyme: Glycerol-3-phosphate acyltransferase 1, mitochondrial (GPAM)
3. LPA(i-12:0/0:0) + Isoheptadecanoyl-CoA => Coenzyme A + PA(i-12:0/i-17:0); enzyme: 1-acyl-sn-glycerol-3-phosphate acyltransferase epsilon (AGPAT5)
4. Cytidine triphosphate + PA(i-12:0/i-17:0) => CDP-DG(i-12:0/i-17:0) + Pyrophosphate; enzyme: Phosphatidate cytidylyltransferase 2 (CDS2); EC 2.7.7.41
5. CDP-DG(i-12:0/i-17:0) + Glycerol 3-phosphate => Cytidine monophosphate + PGP(i-12:0/i-17:0); enzyme: CDP-diacylglycerol--glycerol-3-phosphate 3-phosphatidyltransferase, mitochondrial (PGS1); EC 2.7.8.5
6. PGP(i-12:0/i-17:0) + Water => PG(i-12:0/i-17:0) + Phosphate; enzyme: Phosphatidylglycerophosphatase and protein-tyrosine phosphatase 1 (PTPMT1)
7. CDP-DG(i-19:0/i-15:0) + PG(i-12:0/i-17:0) => Cytidine monophosphate + CL(i-12:0/i-17:0/i-19:0/i-15:0); enzyme: Cardiolipin synthase (CRLS1)

Linked pathways
Glycolysis via Dihydroxyacetone phosphate

Proteins
Phosphatidate cytidylyltransferase 2 (CDS2, O95674); Cardiolipin synthase (CRLS1, Q9UJA2); CDP-diacylglycerol--glycerol-3-phosphate 3-phosphatidyltransferase, mitochondrial (PGS1, Q32NB8); Glycerol-3-phosphate acyltransferase 1, mitochondrial (GPAM, Q9HCL2); Glycerol-3-phosphate dehydrogenase [NAD(+)], cytoplasmic (GPD1, P21695); Phosphatidylglycerophosphatase and protein-tyrosine phosphatase 1 (PTPMT1, Q8WUK0); 1-acyl-sn-glycerol-3-phosphate acyltransferase epsilon (AGPAT5, Q9NUQ2)

Metabolites
CDP-DG(i-12:0/i-17:0); CDP-DG(i-19:0/i-15:0); CL(i-12:0/i-17:0/i-19:0/i-15:0); Coenzyme A; Cytidine monophosphate; Cytidine triphosphate; Dihydroxyacetone phosphate; Glycerol 3-phosphate; Hydrogen Ion; Isododecanoyl-CoA; Isoheptadecanoyl-CoA; LPA(i-12:0/0:0); NAD; NADH; PA(i-12:0/i-17:0); PG(i-12:0/i-17:0); PGP(i-12:0/i-17:0); Phosphate; Pyrophosphate; Water

Summary
Cardiolipin (CL) is an important component of the inner mitochondrial membrane where it constitutes about 20% of the total lipid composition. It is essential for the optimal function of numerous enzymes that are involved in mitochondrial energy metabolism. (Wikipedia) Cardiolipin biosynthesis occurs mainly in the mitochondria, but there also exists an alternative synthesis route for CDP-diacylglycerol that takes place in the endoplasmic reticulum. This second route may supplement this pathway. All membrane-localized enzymes are coloured dark green in the image. First, dihydroxyacetone phosphate (or glycerone phosphate) from glycolysis is used by the cytosolic enzyme glycerol-3-phosphate dehydrogenase [NAD(+)] to synthesize sn-glycerol 3-phosphate. Second, the mitochondrial outer membrane enzyme glycerol-3-phosphate acyltransferase esterifies an acyl-group to the sn-1 position of sn-glycerol 3-phosphate to form 1-acyl-sn-glycerol 3-phosphate (lysophosphatidic acid or LPA). Third, the enzyme 1-acyl-sn-glycerol-3-phosphate acyltransferase converts LPA into phosphatidic acid (PA or 1,2-diacyl-sn-glycerol 3-phosphate) by esterifying an acyl-group to the sn-2 position of the glycerol backbone. PA is then transferred to the inner mitochondrial membrane to continue cardiolipin synthesis. Fourth, magnesium-dependent phosphatidate cytidylyltransferase catalyzes the conversion of PA into CDP-diacylglycerol. Fifth, CDP-diacylglycerol--glycerol-3-phosphate 3-phosphatidyltransferase synthesizes phosphatidylglycerophosphate (PGP). Sixth, phosphatidylglycerophosphatase and protein-tyrosine phosphatase dephosphorylates PGP to form phosphatidylglycerol (PG). Last, cardiolipin synthase catalyzes the synthesis of cardiolipin by transferring a phosphatidyl group from a second CDP-diacylglycerol to PG. It requires a divalent metal cation cofactor. Newly synthesized cardiolipins undergo remodeling, a process carried out by the enzyme tafazzin. A mutated tafazzin gene disrupts this post-synthetic remodeling and causes Barth syndrome (BTHS), an X-linked human disease (PMID: 16973164). BTHS patients seem to lack acyl specificity and consequently, many potential cardiolipin species can exist (PMID: 16226238).

References
PMID 16678169, PMID 21173190, PMID 22409430, PMID 18238778, PMID 16460752, PMID 24549054, PMID 7772607, PMID 14702039, PMID 17974005